Microbial metabolism in diverse environments - Novosphingobium aeonii I1
KEGG pathway naeo01120
Organism: Novosphingobium aeonii I1 (Prokaryotes > Bacteria > Alphaproteobacteria > Sphingomonadales)
Projected from a reference pathway through KEGG orthologs, so not all of it need apply to this organism.
Only part of this genome's gene assignments is listed here.
Class: Pathway map

[Reactions]
  (R)-Methylmalonyl-CoA <=> Succinyl-CoA (R00833, EC 5.4.99.2). Catalysed by methylmalonyl-CoA mutase: scpA (ACLIMP_12510), scpA (ACLIMP_17585).
  Fumarate <=> (S)-Malate. (S)-Malate <=> Fumarate + H2O (R01082, EC 4.2.1.2). Catalysed by fumarate hydratase, class II: fumC (ACLIMP_20125).
  Succinate <=> Succinyl-CoA. ATP + Succinate + CoA <=> ADP + Orthophosphate + Succinyl-CoA (R00405, EC 6.2.1.5). Catalysed by succinyl-CoA synthetase alpha subunit: sucD (ACLIMP_14575); succinyl-CoA synthetase beta subunit: sucC (ACLIMP_02845).
  Sulfate <=> Adenylyl sulfate. ATP + Sulfate <=> Diphosphate + Adenylyl sulfate (R00529, EC 2.7.7.4). Catalysed by sulfate adenylyltransferase subunit 2: cysD (ACLIMP_09555).
  Pyruvate <=> Phosphoenolpyruvate. ATP + Pyruvate <=> ADP + Phosphoenolpyruvate (R00200, EC 2.7.1.40). Catalysed by pyruvate kinase: pyk (ACLIMP_02010).
  Pyruvate <=> Acetyl-CoA. Pyruvate + CoA + NAD+ <=> Acetyl-CoA + CO2 + NADH + H+ (R00209, EC 1.2.1.104). Catalysed by dihydrolipoyl dehydrogenase: lpdA (ACLIMP_11135), lpdA (ACLIMP_14590).
  2-Oxoglutarate <=> Succinyl-CoA. 2-Oxoglutarate + CoA + NAD+ <=> Succinyl-CoA + CO2 + NADH + H+ (R08549, EC 1.2.1.105). Catalysed by dihydrolipoyl dehydrogenase: lpdA.
  L-Glutamate <=> L-Glutamyl-tRNA(Glu). tRNA(Glu) + L-Glutamate + ATP <=> L-Glutamyl-tRNA(Glu) + Diphosphate + AMP (R05578, EC 6.1.1.17). Catalysed by glutamyl-tRNA synthetase: gltX (ACLIMP_01855), gltX (ACLIMP_11720).
  2-Phospho-D-glycerate <=> 3-Phospho-D-glycerate (R01518, EC 5.4.2.11). Catalysed by 2,3-bisphosphoglycerate-dependent phosphoglycerate mutase: gpmA (ACLIMP_03440).
  Xanthine <=> Urate. Xanthine + NAD+ + H2O <=> Urate + NADH + H+ (R02103, EC 1.17.1.4). Catalysed by xanthine dehydrogenase YagR molybdenum-binding subunit: paoC (ACLIMP_00505); xanthine dehydrogenase YagT iron-sulfur-binding subunit: paoA (ACLIMP_00515).
  Urea <=> HCO3- + Ammonia. Urea + 2 H2O <=> HCO3- + 2 Ammonia (R13420, EC 3.5.1.5). Catalysed by urease subunit alpha: ureC (ACLIMP_17300).
  2,3,4,5-Tetrahydrodipicolinate <=> (2S,4S)-4-Hydroxy-2,3,4,5-tetrahydrodipicolinate. 2,3,4,5-Tetrahydrodipicolinate + NAD+ + H2O <=> (2S,4S)-4-Hydroxy-2,3,4,5-tetrahydrodipicolinate + NADH + H+ (R04198, EC 1.17.1.8). Catalysed by 4-hydroxy-tetrahydrodipicolinate reductase: dapB (ACLIMP_01365).
  2,3,4,5-Tetrahydrodipicolinate <=> (2S,4S)-4-Hydroxy-2,3,4,5-tetrahydrodipicolinate. 2,3,4,5-Tetrahydrodipicolinate + NADP+ + H2O <=> (2S,4S)-4-Hydroxy-2,3,4,5-tetrahydrodipicolinate + NADPH + H+ (R04199, EC 1.17.1.8). Catalysed by 4-hydroxy-tetrahydrodipicolinate reductase: dapB.
  2,3,4,5-Tetrahydrodipicolinate <=> N-Succinyl-2-L-amino-6-oxoheptanedioate. Succinyl-CoA + 2,3,4,5-Tetrahydrodipicolinate + H2O <=> CoA + N-Succinyl-2-L-amino-6-oxoheptanedioate (R04365, EC 2.3.1.117). Catalysed by 2,3,4,5-tetrahydropyridine-2,6-dicarboxylate N-succinyltransferase: dapD (ACLIMP_06040).
